Mycolic acid biosynthesis - Flavobacterium psychrophilum V3-5
KEGG pathway fpv00074
Organism: Flavobacterium psychrophilum V3-5 (Prokaryotes > Bacteria > Bacteroidota > Flavobacterium)
The steps and any description are KEGG's general ones. This genome's genes are matched to them by orthology.
Class: Metabolism > Lipid metabolism

Mycolic acids are alpha-alkyl, beta-hydroxy long-chain fatty acids, which are essential components of the cell walls of mycobacteria and related bacteria such as Nocardia and Rhodococcus. The structures of mycolic acids are composed of a meromycolic chain and an alpha-branch. Functional groups and carbon chain lengths vary depending on the genus, species and strain levels of bacteria. Corynebacteria also synthesize mycolic acids, called corynomycolic acids, which are shorter and less modified than mycobacterial mycolic acids. In mycobacteria, the biosynthetic pathway starts with de novo synthesis and elongation of fatty acids by FAS I and FAS II, respectively. FAS II products undergo further elongation, desaturation and modification to produce meromycolic acids, while carboxylation of very-long-chain acyl-CoA further elongated by FAS I yields carboxyacyl-CoA (alpha-branch). Mycolic beta-ketoester formed by condensation of the activated meromycolic chain and the carboxylated acyl chain, upon reduction, leads to the mature mycolate, TMM (trehalose monomycolate). Mycolyltransferase (Ag85) then catalyzes the transfer of a mycolate from TMM to the cell wall arabinogalactan and to other TMMs to form mAGP and TDM (trehalose dimycolate), respectively.

## Reactions
- Malonyl-CoA + Acyl-carrier protein => Malonyl-[acyl-carrier protein]. Malonyl-CoA + Acyl-carrier protein <=> CoA + Malonyl-[acyl-carrier protein] (R01626, EC 2.3.1.39). Catalysed by [acyl-carrier-protein] S-malonyltransferase: IA03_02000.

## Other genes on the map
- IA03_00900: acyl carrier protein [K02078]
- IA03_11215: acyl carrier protein [K02078]
- IA03_11295: acyl carrier protein [K02078]
- IA03_00190: fatty acid desaturase [K03921; EC 1.14.19.2, 1.14.19.11, 1.14.19.26]
- IA03_05495: fatty acid desaturase [K03921; EC 1.14.19.2, 1.14.19.11, 1.14.19.26]
